iSB619_model (bjyurkovich/escher-interactive): Tyrosine, Tryptophan, and Phenylalanine Metabolism
Organism: an organism or community that the file does not name
17 reactions and 1 gene.

reaction | equation | compartment | EC | gene rule | PMID
3-deoxy-D-arabino-heptulosonate 7-phosphate synthetase | Phosphoenolpyruvate + D-Erythrose 4-phosphate + H2O => Phosphate + 2-Dehydro-3-deoxy-D-arabino-heptonate 7-phosphate | cytosol | 2.5.1.54 | None | -
3-dehydroquinate synthase | 2-Dehydro-3-deoxy-D-arabino-heptonate 7-phosphate => Phosphate + 3-Dehydroquinate | cytosol | 4.2.3.4 | None | -
3-dehydroquinate dehydratase, irreversible | 3-Dehydroquinate <=> 3-Dehydroshikimate + H2O | cytosol | 4.2.1.10 | None | -
Shikimate dehydrogenase | 3-Dehydroshikimate + NADPH + H+ <=> NADP+ + Shikimate | cytosol | 1.1.1.25, 1.1.1.282 | None | -
Shikimate kinase | Shikimate + ATP => Shikimate 5-phosphate + H+ + ADP | cytosol | 2.7.1.71 | None | -
3-phosphoshikimate 1-carboxyvinyltransferase | Phosphoenolpyruvate + Shikimate 5-phosphate <=> Phosphate + 5-O-(1-Carboxyvinyl)-3-phosphoshikimate | cytosol | 2.5.1.19 | None | -
Chorismate synthase | 5-O-(1-Carboxyvinyl)-3-phosphoshikimate => Chorismate + Phosphate | cytosol | 4.2.3.5 | None | -
Anthranilate synthase | Chorismate + L-Glutamine => Anthranilate + Pyruvate + H+ + L-Glutamate | cytosol | 4.1.3.27 | None and (None or None) | -
Anthranilate phosphoribosyltransferase | Anthranilate + 5-Phospho-alpha-D-ribose 1-diphosphate => Diphosphate + N-(5-Phospho-D-ribosyl)anthranilate | cytosol | 2.4.2.18 | None | -
Phosphoribosylanthranilate isomerase (irreversible) | N-(5-Phospho-D-ribosyl)anthranilate <=> 1-(2-Carboxyphenylamino)-1-deoxy-D-ribulose 5-phosphate | cytosol | 5.3.1.24 | None | -
Indole-3-glycerol-phosphate synthase | H+ + 1-(2-Carboxyphenylamino)-1-deoxy-D-ribulose 5-phosphate => H2O + CO2 + C'-(3-Indolyl)-glycerol 3-phosphate | cytosol | 4.1.1.48 | None | -
Tryptophan synthase (indoleglycerol phosphate) | L-Serine + C'-(3-Indolyl)-glycerol 3-phosphate => H2O + Glyceraldehyde 3-phosphate + L-Tryptophan | cytosol | 4.2.1.20 | None and None | -
Phenylalanine transaminase | 2-Oxoglutarate + L-Phenylalanine <=> Phenylpyruvate + L-Glutamate | cytosol | 2.6.1.1, 2.6.1.5, 2.6.1.57 | None or None | -
Chorismate mutase | Chorismate => Prephenate | cytosol | 5.4.99.5 | None | -
Prephenate dehydrogenase | Prephenate + NAD+ => CO2 + 3-(4-Hydroxyphenyl)pyruvate + NADH | cytosol | 1.3.1.12 | None | -
Prephenate dehydratase | Prephenate + H+ => Phenylpyruvate + CO2 + H2O | cytosol | 4.2.1.51, 4.2.1.91 | None | -
Serine O-acetyltransferase | L-Serine + Acetyl-CoA <=> O-Acetyl-L-serine + CoA | cytosol | 2.3.1.30 | None | -